Lactobacillus fermentum strain BFE 6620 (Tjmoutinho/Lactobacillus): alpha-Linolenic acid metabolism
Organism: Limosilactobacillus fermentum
3 reactions and 1 gene.
The model file names no subsystems; reactions are grouped by the subsystem or pathway that their identifiers have in BiGG, VMH, KEGG or MetaCyc, so a group may be only a fragment of its pathway.

reaction | equation | compartment | EC | gene rule | PMID
rxn07680_c: rxn07680 | NAD + 3-Hydroxy-OPC8-CoA <-> NADH + H+ + 3-Oxo-OPC8-CoA | cytosol | 1.1.1.211, 1.1.1.35 | 1613_._137_._peg_._815 | -
rxn07688_c: rxn07688 | NAD + 3-Hydroxy-OPC4-CoA <-> NADH + H+ + 3-Oxo-OPC4-CoA | cytosol | 1.1.1.211, 1.1.1.35 | 1613_._137_._peg_._815 | -
rxn07684_c: rxn07684 | NAD + 3-Hydroxy-OPC6-CoA <-> NADH + H+ + 3-Oxo-OPC6-CoA | cytosol | 1.1.1.211, 1.1.1.35 | 1613_._137_._peg_._815 | -